Valine, leucine and isoleucine degradation in Desulfurococcus mucosus (strain ATCC 35584 / DSM 2162 / JCM 9187 / O7/1)
Subsystem of Path2Models BMID000000141869, a genome-scale metabolic model of Desulfurococcus mucosus (strain ATCC 35584 / DSM 2162 / JCM 9187 / O7/1). It holds 8 reactions and 18 genes.
The model assigns no subsystems; reactions are grouped by the KEGG pathway of their KEGG reaction, so a group may be only a fragment of its pathway. Arrows are two-way because the pipeline did not curate directions.

reaction | equation | compartment | EC | gene rule | PMID
acetyl-CoA:acetoacetyl-CoA C-acetyltransferase (thioester-hydrolysing, carboxymethyl-forming) | H(+) + CoA + (3S)-3-hydroxy-3-methylglutaryl-CoA(5-) <-> acetoacetyl-CoA(4-) + H2O + acetyl-CoA(4-) | intracellular | 2.3.3.10, 4.1.3.5 | DESMU_RS04035 | -
Acetyl-CoA:acetyl-CoA C-acetyltransferase | CoA + acetoacetyl-CoA(4-) <-> 2 acetyl-CoA(4-) | intracellular | 2.3.1.16, 2.3.1.9 | DESMU_RS01975 | -
R07603 | 2 H(+) + (S)-3-methyl-2-oxovalerate + Thiamine diphosphate <-> CO(2) + 2-Methyl-1-hydroxybutyl-TPP | intracellular | 1.2.4.4 | lpdA | -
R07604 | H(+) + [Dihydrolipoyllysine-residue (2-methylpropanoyl)transferase] S-(2-methylbutanoyl)dihydrolipoyllysine + Thiamine diphosphate <-> 2-Methyl-1-hydroxybutyl-TPP + Enzyme N6-(lipoyl)lysine | intracellular | 1.2.4.4 | lpdA | -
enzyme N6-(dihydrolipoyl)lysine:NAD+ oxidoreductase | H(+) + NADH(2-) + Enzyme N6-(lipoyl)lysine <-> dihydrolipoylprotein + NAD(+) | intracellular | 1.8.1.4 | lpdA or DESMU_RS01650 or DESMU_RS01655 or DESMU_RS01660 or DESMU_RS01665 or DESMU_RS01710 or DESMU_RS01715 or porA or DESMU_RS01725 or DESMU_RS06050 or DESMU_RS06055 or DESMU_RS06060 or DESMU_RS06065 | -
(S)-2-methylbutanoyl-CoA:enzyme N6-(dihydrolipoyl)lysine S-(2-methylbutanoyl)transferase | dihydrolipoylprotein + 2-methylbutanoyl-CoA <-> CoA + [Dihydrolipoyllysine-residue (2-methylpropanoyl)transferase] S-(2-methylbutanoyl)dihydrolipoyllysine | intracellular | 2.3.1.168 | lpdA | -
3-Hydroxy-2-methylpropanoate:NAD+ oxidoreductase | 3-hydroxy-2-isobutyrate + NAD(+) <-> H(+) + NADH(2-) + (S)-methylmalonate semialdehyde | intracellular | 1.1.1.31, 1.1.1.35 | DESMU_RS02005 | -
3-methyl-2-oxobutanoate:ferredoxin oxidoreductase (decarboxylating;CoA-2-methylpropanoylating) | H(+) + CO(2) + reduced ferredoxin + isobutyryl-CoA <-> CoA + oxidized ferredoxin + 3-methyl-2-oxobutanoate | intracellular | 1.2.7.7 | MetaCyc_GHQE_345_MONOMER or MetaCyc_GHQE_1227_MONOMER | -

Genes: lpdA, DESMU_RS01650, DESMU_RS01655, DESMU_RS01660, DESMU_RS01665, DESMU_RS01710, DESMU_RS01715, porA, DESMU_RS01725, DESMU_RS06050, DESMU_RS06055, DESMU_RS06060, DESMU_RS06065, DESMU_RS01975, DESMU_RS04035, DESMU_RS02005, MetaCyc_GHQE_345_MONOMER, MetaCyc_GHQE_1227_MONOMER